One subsystem of GCA_000026225.1 (dienerlab/2026_strain_course), a genome-scale metabolic model of an organism or community that the file does not name: 21 reactions and 14 genes.

- NAD + Ethanol <=> H+ + NADH + Acetaldehyde in the cytosol. Ethanol:NAD+ oxidoreductase (EC 1.1.1.1), encoded by CU928158_2_1405 or CU928158_2_1488 or CU928158_2_1617 or CU928158_2_1886 or CU928158_2_3405 or CU928158_2_3656 or CU928158_2_667.
- NAD + CoA + Acetaldehyde <=> H+ + NADH + Acetyl-CoA in the cytosol. acetaldehyde:NAD+ oxidoreductase (CoA-acetylating) (EC 1.2.1.10), encoded by CU928158_2_1617 or CU928158_2_665.
- H+ + CO2 + Acetyl-CoA + 2 Reducedferredoxin <=> Pyruvate + CoA + 2 Oxidizedferredoxin in the cytosol. pyruvate ferredoxin oxidoreductase (EC 1.2.7.1), no gene assigned.
- NAD + Glycerol <=> H+ + NADH + D-Glyceraldehyde in the cytosol. Glycerol:NAD+ oxidoreductase (EC 1.1.1.1), encoded by CU928158_2_1405 or CU928158_2_1488 or CU928158_2_1617 or CU928158_2_1704 or CU928158_2_1886 or CU928158_2_218 or CU928158_2_2475 or CU928158_2_2540 or CU928158_2_2797 or CU928158_2_2806 or CU928158_2_3405 or CU928158_2_3656 or CU928158_2_667.
- NAD + CoA + Butanal <=> H+ + NADH + Butyryl-CoA in the cytosol. butanal:NAD+ oxidoreductase (CoA-acylating) (EC 1.2.1.10), encoded by CU928158_2_1617 or CU928158_2_665.
- NAD + Retinol <=> H+ + NADH + Retinal in the cytosol. Retinol:NAD+ oxidoreductase (EC 1.1.1.1), encoded by CU928158_2_1405 or CU928158_2_1488 or CU928158_2_1617 or CU928158_2_1886 or CU928158_2_3405 or CU928158_2_3656 or CU928158_2_667.
- NADH + Mevaldate => NAD + Mevalonic acid in the cytosol. (R)-Mevalonate:NAD+ oxidoreductase (EC 1.1.1.1), encoded by CU928158_2_1405 or CU928158_2_1488 or CU928158_2_1617 or CU928158_2_1886 or CU928158_2_3405 or CU928158_2_3656 or CU928158_2_667.
- H+ + NADH + Propanal <=> NAD + Optal in the cytosol. Propane-1,3-diol:NAD+ 1-oxidoreductase (EC 1.1.1.1), encoded by CU928158_2_1405 or CU928158_2_1488 or CU928158_2_1617 or CU928158_2_1886 or CU928158_2_3405 or CU928158_2_3656 or CU928158_2_667.
- NAD + 2-phenylethanol <=> H+ + NADH + alpha-Tolualdehyde in the cytosol. Phenylethylalcohol:NAD+ oxidoreductase (EC 1.1.1.1), encoded by CU928158_2_1405 or CU928158_2_1488 or CU928158_2_1617 or CU928158_2_1886 or CU928158_2_3405 or CU928158_2_3656 or CU928158_2_667.
- NAD + Tyrosol <=> H+ + NADH + 4-Hydroxyphenylacetaldehyde in the cytosol. 4-Hydroxyphenylethanol:NAD+ oxidoreductase (EC 1.1.1.1), encoded by CU928158_2_1405 or CU928158_2_1488 or CU928158_2_1617 or CU928158_2_1886 or CU928158_2_3405 or CU928158_2_3656 or CU928158_2_667.
- NAD + 5beta-Cholestane-3alpha,7alpha,26-triol <=> H+ + NADH + 3alpha,7alpha-Dihydroxy-5beta-cholestan-26-al in the cytosol. rxn03282 (EC 1.1.1.1), encoded by CU928158_2_1405 or CU928158_2_1488 or CU928158_2_1617 or CU928158_2_1886 or CU928158_2_3405 or CU928158_2_3656 or CU928158_2_667.
- NAD + 3,4-Dihydroxyphenylethyleneglycol <=> H+ + NADH + 3,4-Dihydroxymandelaldehyde in the cytosol. 3,4-Dihydroxyphenylethyleneglycol:NAD+ oxidoreductase (EC 1.1.1.1), encoded by CU928158_2_1405 or CU928158_2_1488 or CU928158_2_1617 or CU928158_2_1886 or CU928158_2_3405 or CU928158_2_3656 or CU928158_2_667.
- NAD + Isoamyl alcohol <=> H+ + NADH + 3-Methylbutanal in the cytosol. 3-Methylbutanol:NAD(P) oxidoreductase (EC 1.1.1.1), encoded by CU928158_2_1405 or CU928158_2_1488 or CU928158_2_1617 or CU928158_2_1886 or CU928158_2_3405 or CU928158_2_3656 or CU928158_2_667.
- NAD + 1-Naphthalenemethanol <=> H+ + NADH + 1-Naphthaldehyde in the cytosol. 1-hydroxymethylnaphthalene:NAD+ oxidoreductase (EC 1.1.1.1), encoded by CU928158_2_1405 or CU928158_2_1488 or CU928158_2_1617 or CU928158_2_1886 or CU928158_2_3405 or CU928158_2_3656 or CU928158_2_667.
- NAD + (2-Naphthyl)methanol <=> H+ + NADH + 2-Naphthaldehyde in the cytosol. (2-naphthyl)methanol:NAD+ oxidoreductase (EC 1.1.1.1), encoded by CU928158_2_1405 or CU928158_2_1488 or CU928158_2_1617 or CU928158_2_1886 or CU928158_2_3405 or CU928158_2_3656 or CU928158_2_667.
- H+ + NADH + Chloral hydrate => H2O + NAD + Trichloroethanol in the cytosol. Trichloroethanol:NAD+ oxidoreductase (EC 1.1.1.1), encoded by CU928158_2_1405 or CU928158_2_1488 or CU928158_2_1617 or CU928158_2_1886 or CU928158_2_3405 or CU928158_2_3656 or CU928158_2_667.
- H+ + NADH + Aldophosphamide <=> NAD + Alcophosphamide in the cytosol. alcophosphamide:NAD+ oxidoreductase (EC 1.1.1.1), encoded by CU928158_2_1405 or CU928158_2_1488 or CU928158_2_1617 or CU928158_2_1886 or CU928158_2_3405 or CU928158_2_3656 or CU928158_2_667.
- NAD + 2-Phenyl-1,3-propanediol monocarbamate <=> H+ + NADH + 3-Carbamoyl-2-phenylpropionaldehyde in the cytosol. 2-phenyl-1,3-propanediol monocarbamate:NAD+ oxidoreductase (EC 1.1.1.1), encoded by CU928158_2_1405 or CU928158_2_1488 or CU928158_2_1617 or CU928158_2_1886 or CU928158_2_3405 or CU928158_2_3656 or CU928158_2_667.
- NAD + 4-Hydroxy-5-phenyltetrahydro-1,3-oxazin-2-one <=> H+ + NADH + 5-Phenyl-1,3-oxazinane-2,4-dione in the cytosol. 4-hydroxy-5-phenyltetrahydro-1,3-oxazin-2-one:NAD+ oxidoreductase (EC 1.1.1.1), encoded by CU928158_2_1405 or CU928158_2_1488 or CU928158_2_1617 or CU928158_2_1886 or CU928158_2_3405 or CU928158_2_3656 or CU928158_2_667.
- NAD + trans-3-Chloro-2-propene-1-ol <=> H+ + NADH + 3-Chloroallyl aldehyde in the cytosol. trans-3-Chloro-2-propene-1-ol:NAD+ oxidoreductase (EC 1.1.1.1), encoded by CU928158_2_1405 or CU928158_2_1488 or CU928158_2_1617 or CU928158_2_1886 or CU928158_2_3405 or CU928158_2_3656 or CU928158_2_667.
- NAD + cis-3-Chloro-2-propene-1-ol <=> H+ + NADH + cis-3-Chloroallyl aldehyde in the cytosol. cis-3-Chloro-2-propene-1-ol:NAD+ oxidoreductase (EC 1.1.1.1), encoded by CU928158_2_1405 or CU928158_2_1488 or CU928158_2_1617 or CU928158_2_1886 or CU928158_2_3405 or CU928158_2_3656 or CU928158_2_667.

Subsystem: pyruvate fermentation to ethanol III